Clostridium_bartlettii (ChildrenGutMicrobialGEMs): Tryptophan metabolism
Organism: Intestinibacter bartlettii
6 reactions.

1. L-tryptophan:oxygen 2,3-oxidoreductase (decyclizing) (rxn00478), EC 1.13.11.11
   O2 + L-Tryptophan => N-Formylkynurenine  (cyrosol)
   Genes: unknown gene

2. N-Formyl-L-kynurenine amidohydrolase (rxn01437), EC 3.5.1.9
   H2O + N-Formylkynurenine => H+ + Formate + L-Kynurenine  (cyrosol)
   Genes: unknown gene

3. L-Kynurenine,NADPH:oxygen oxidoreductase (3-hydroxylating) (rxn01438), EC 1.14.13.9
   H+ + NADPH + O2 + L-Kynurenine => H2O + NADP + 3-Hydroxy-L-kynurenine  (cyrosol)
   Genes: unknown gene

4. 3-Hydroxy-L-kynurenine hydrolase (rxn01930), EC 3.7.1.3
   H2O + 3-Hydroxy-L-kynurenine => H+ + L-Alanine + 3-Hydroxyanthranilate  (cyrosol)
   Genes: unknown gene

5. 3-Hydroxyanthranilate:oxygen 3,4-oxidoreductase (decyclizing) (rxn01927), EC 1.13.11.6
   O2 + 3-Hydroxyanthranilate => H+ + 2-Amino-3-carboxymuconate semialdehyde  (cyrosol)
   Genes: unknown gene

6. rxn02989
   2-Amino-3-carboxymuconate semialdehyde => H2O + Quinolinate  (cyrosol)
   Genes: unknown gene